One subsystem of Model Exported from COBRA Toolbox (h-escoffier/MetabolicMediaLibrary), a genome-scale metabolic model of Homo sapiens: 116 reactions and 61 genes.

- 3'-Phosphoadenylyl Sulfate + 17Beta-Hydroxy-5Alpha-Androstan-3-One → H+ + Adenosine 3,5-Bismonophosphate + 5Alpha-Dihydrotestosterone Sulfate in the cytoplasm. 5Alpha-Dihydrotestosterone Sulfotransferase (EC 2.8.2.2), encoded by SULT2A1 or SULT1A3. PMID 1588921, 16399349.
- H+ + NADPH + Cortisone ⇌ NADP+ + Cortisol in the endoplasmic_reticulum. 11-Beta-Hydroxysteroid Dehydrogenase Type 1 (EC 1.1.1.146), encoded by HSD11B1 or HSD11B1. PMID 11673786, 15466942, 7859916.
- H+ + NADH + Cortisone ⇌ NAD+ + Cortisol in the endoplasmic_reticulum. 11-Beta-Hydroxysteroid Dehydrogenase Type 2 (EC 1.1.1.27), encoded by HSD11B2. PMID 11673786, 15466942, 7859916.
- H+ + NADPH + Cortisol → Acetaldehyde + H2O + NADP+ + 11Beta-Hydroxyandrost-4-Ene-3,17-Dione in the endoplasmic_reticulum. RE2768 (EC 2.3.1.65), encoded by CYP17A1. PMID 10049998.
- 2 Oxygen + H+ + NADPH + Cholesterol → 2 H2O + NADP+ + 4-Methylpentanal + Pregnenolone in the mitochondrion. Cytochrome P450 11A1, Mitochondrial [Precursor] (EC 1.14.15.67), encoded by CYP11A1. PMID 16232916. reaction sequence mx steps, grouped into single reaction uses adrenal ferredoxin NJ
- 11-Deoxycorticosterone + Oxygen + H+ + NADPH → H2O + NADP+ + Corticosterone in the mitochondrion. Steroid 11-Beta-Hydroxylase (EC 1.14.15.4), encoded by CYP11B1. PMID 1741400. Characterization of cyp11b1 activity in transfected cos-7 cells using 11-deoxycorticosterone (DOC) as substrate and corticosterone formation quantifed by HPLC
- Oxygen + H+ + NADPH + Corticosterone → H2O + NADP+ + 18-Hydroxycorticosterone in the mitochondrion. Corticosterone 18-Monooxygenase (EC 1.14.15.5), encoded by CYP11B2. PMID 2592361, 2256920.
- Oxygen + H+ + NADPH + 18-Hydroxycorticosterone → 2 H2O + NADP+ + Aldosterone in the mitochondrion. Corticosterone 18-Monooxygenase (EC 1.14.15.5), encoded by CYP11B2. PMID 2592361, 2256920.
- 11-Deoxycortisol + Oxygen + H+ + NADPH → H2O + NADP+ + Cortisol in the mitochondrion. Steroid 11-Beta-Hydroxylase (EC 1.14.15.4), encoded by CYP11B1. PMID 15755848, 1741400. both PMID's refer to enzymatic data being characterised in transfected (with human cyp11b1) cos-7 cells for the conversion of 11-deoxycortisol to cortisol
- Oxygen + H+ + 2 NADPH + Cortisol → 2 H2O + 2 NADP+ + Acetate + 11Beta-Hydroxyandrost-4-Ene-3,17-Dione in the mitochondrion. RE2768, encoded by CYP17A1. PMID 10049998.
- 11-Deoxycorticosterone + 2 Oxygen + H+ + NADPH → 2 H2O + NADP+ + Aldosterone in the mitochondrion. Steroid 11-Beta-Hydroxylase (EC 1.14.15.4), encoded by CYP11B2. PMID 1741400. Characterization of cyp11b1 activity in transfected cos-7 cells using 11-deoxycorticosterone (DOC) as substrate and quantifying aldosterone production by HPLC
- H2O + 3Beta-Hydroxyandrost-5-En-17-One 3-Sulfate → H+ + 3Beta-Hydroxyandrost-5-En-17-One + Sulfate in the endoplasmic_reticulum. Steryl-Sulfatase (EC 3.1.6.2), encoded by STS. PMID 2668275, 6957717.
- NAD+ + 3Beta-Hydroxyandrost-5-En-17-One → H+ + NADH + Androst-4-Ene-3,17-Dione in the endoplasmic_reticulum. 3 Beta-Hydroxysteroid Dehydrogenase/Delta 5->4-Isomerase Type I (EC 5.3.3.1), encoded by HSD3B2. PMID 12832414. kinetic studies done with recombinant human cDNA transfected into baculovirus
- H+ + NADH + Androst-4-Ene-3,17-Dione → NAD+ + Testosterone in the endoplasmic_reticulum. 17-Beta-Hydroxysteroid Dehydrogenase (EC 1.1.1.62), encoded by HSD17B2. PMID 8099587.
- 2 Oxygen + NADPH + Testosterone → 2 H2O + NADP+ + Estradiol + Formate in the endoplasmic_reticulum. Aromatase (EC 1.14.14.1), encoded by CYP19A1 or CYP19A1. PMID 2208160. human aromatase cDNA transfected cell lines used and kinetic properties described with tritiated androstenedione as substrate
- Oxygen + H+ + NADPH + Estradiol → H2O + NADP+ + 4-Hydroxyestradiol in the endoplasmic_reticulum. Cytochrome P450 1B1 (EC 1.14.14.1), encoded by CYP1B1 or CYP3A4. PMID 15579107, 8910454. _4 hydroxylation of 17 beta estradiol NJ
- Estradiol + Uridine-5'-Diphosphate-Glucuronate → 17Beta-Estradiol 3-Glucosiduronic Acid + Uridine Diphosphate in the endoplasmic_reticulum. UDP-Glucuronosyltransferase 1-10 Precursor, Microsomal (EC 2.4.1.17), encoded by UGT1A10 or UGT1A8. PMID 15117964, 9295054.
- Bilirubin + Uridine-5'-Diphosphate-Glucuronate ⇌ Mono(Glucosyluronic Acid)Bilirubin + Uridine Diphosphate in the endoplasmic_reticulum. UDP-Glucuronosyltransferase 1-10 Precursor, Microsomal (EC 2.4.1.17), encoded by UGT1A8. PMID 7945246. bil is taken up by cell - made reversible (actual measurements of deltaG/reversibility not described in literature currently) NJ. rate of estradiol (alpha and beta) glucuronidation by human bilirubin UGT quantified
- Oxygen + H+ + NADPH + Estradiol → H2O + NADP+ + Estriol in the endoplasmic_reticulum. ESTRr, no gene assigned.
- Estriol + Uridine-5'-Diphosphate-Glucuronate → 16-Glucuronide-Estriol + Uridine Diphosphate in the endoplasmic_reticulum. UDP-Glucuronosyltransferase 1-10 Precursor, Microsomal (EC 2.4.1.17), encoded by UGT2B4 or UGT1A10 or UGT2B28 or UGT1A8. PMID 11300766, 15117964, 8333863, 9295054.
- Oxygen + H+ + NADPH + Testosterone → H2O + NADP+ + W Hydroxy Testosterone in the endoplasmic_reticulum. Cytochrome P450 P450 3A43 (EC 1.14.14.1), encoded by CYP3A43 or CYP3A43 or CYP3A43. PMID 15579107. omega hydroxylation of testosterone NJ
- Oxygen + H+ + NADPH + Testosterone → 6-Beta-Hydroxy Testosterone + H2O + NADP+ in the endoplasmic_reticulum. Cytochrome P450 P450 3A7 (EC 1.14.14.1), encoded by CYP3A7. PMID 15579107, 2722762. _3 beta hydroxylation of testosterone NJ
- H+ + NADPH + Testosterone → 17Beta-Hydroxy-5Alpha-Androstan-3-One + NADP+ in the endoplasmic_reticulum. 3-Oxo-5-Alpha-Steroid 4-Dehydrogenase (EC 1.3.99.5), encoded by SRD5A2 or SRD5A1. PMID 2339109. there are actually two types, but the difference between them lies in optimal pH function - grouped as one reaction at his point to eliminate redundancy. NADP known to be cofactor NJ. human 5alpha-HSD activity determined in transfected COS cells using C-14 labelled testosterone as substrate
- 17Beta-Hydroxy-5Alpha-Androstan-3-One + Uridine-5'-Diphosphate-Glucuronate → 5Alpha-Dihydrotestosterone Glucuronide + Uridine Diphosphate in the endoplasmic_reticulum. UDP-Glucuronosyltransferase 1-10 Precursor, Microsomal (EC 2.4.1.17), encoded by UGT2B28. PMID 11300766.
- Testosterone + Uridine-5'-Diphosphate-Glucuronate → Uridine Diphosphate + Testosterone 3-Glucosiduronic Acid in the endoplasmic_reticulum. UDP-Glucuronosyltransferase 1-10 Precursor, Microsomal (EC 2.4.1.17), encoded by UGT1A10 or UGT2B28 or UGT1A8. PMID 11300766, 15117964, 9295054.
- 2 Oxygen + NADPH + Androst-4-Ene-3,17-Dione → 2 H2O + NADP+ + Estrone + Formate in the endoplasmic_reticulum. Aromatase (EC 1.14.14.1), encoded by CYP19A1 or CYP19A1. PMID 16322257. Kinetic parameters determined for wild type aromatase and allozymes with tritiated androstenedione as substrate
- H+ + NADPH + Estrone → NADP+ + Estradiol in the endoplasmic_reticulum. Testicular 17-Beta-Hydroxysteroid Dehydrogenase (EC 1.1.1.62), encoded by HSD17B7. PMID 12732193. Recombinant cDNA from human granulosa cells were purified and used in an enzyme assay, Km and Kcat values quantified
- H+ + NADH + Estrone → NAD+ + Estradiol in the endoplasmic_reticulum. 17-Beta-Hydroxysteroid Dehydrogenase (EC 1.1.1.62), encoded by HSD17B2. PMID 8099587.
- Estrone + Uridine-5'-Diphosphate-Glucuronate → Estrone 3-Glucosiduronic Acid + Uridine Diphosphate in the endoplasmic_reticulum. UDP-Glucuronosyltransferase 1-10 Precursor, Microsomal (EC 2.4.1.17), encoded by UGT1A10 or UGT1A8. PMID 15117964, 9295054.
- H+ [cytoplasm] + NADPH [endoplasmic_reticulum] + Estrone [endoplasmic_reticulum] → NADP+ [endoplasmic_reticulum] + Estradiol [endoplasmic_reticulum]. 17Beta-Estradiol 17-Dehydrogenase (EC 1.1.1.62, 1.1.1.64), encoded by HSD17B6 or HSD17B2 or HSD17B7P2 or HSD17B1 or HSD17B8 or HSD17B7 or HSD17B12 or HSD17B11 or HSD17B8 or HSD17B8 or HSD17B8 or HSD17B8 or HSD17B8. PMID 19027824.
- H+ + NADPH + Androst-4-Ene-3,17-Dione → NADP+ + 5Alpha-Androstane-3,17-Dione in the endoplasmic_reticulum. 3-Oxo-5-Alpha-Steroid 4-Dehydrogenase (EC 1.3.99.5), encoded by SRD5A1 or SRD5A2. PMID 14643063.
- H+ + NADH + 5Alpha-Androstane-3,17-Dione ⇌ Androsterone + NAD+ in the endoplasmic_reticulum. 3 Alpha-Hydroxysteroid Dehydrogenase (Type 3) (EC 1.1.1.225), encoded by AKR1C4. PMID 14643063, 7650035.
- 1.5 Oxygen + Androsterone + H+ + NADPH → 2 H2O + NADP+ + 16Alpha-Hydroxydehydroepiandrosterone in the endoplasmic_reticulum. 17-Beta-Hydroxysteroid Dehydrogenase (Type 7) (EC 1.1.1.62), encoded by HSD17B7. PMID 14643063.
- H+ + NADH + 16Alpha-Hydroxydehydroepiandrosterone → H2O + NAD+ + 5Alpha-Androstane-3,17-Dione in the endoplasmic_reticulum. 3 Beta-Hydroxysteroid Dehydrogenase Type 1 (EC 1.1.1.62), encoded by HSD3B2. PMID 11384872, 14643063.
- H+ + NADPH + 5Alpha-Androstane-3,17-Dione ⇌ Androsterone + NADP+ in the endoplasmic_reticulum. 3 Alpha-Hydroxysteroid Dehydrogenase (Type 3) (EC 1.1.1.225), encoded by AKR1C4. PMID 14643063, 7650035.
- Androsterone + Uridine-5'-Diphosphate-Glucuronate → Androsterone 3-Glucosiduronic Acid + Uridine Diphosphate in the endoplasmic_reticulum. UDP-Glucuronosyltransferase 1-10 Precursor, Microsomal (EC 2.4.1.17), encoded by UGT2B7 or UGT1A10 or UGT2B28 or UGT1A8 or UGT2B17. PMID 11300766, 14643063, 15117964, 9295054.
- H+ + NADPH + 16Alpha-Hydroxydehydroepiandrosterone → H2O + NADP+ + 5Alpha-Androstane-3,17-Dione in the endoplasmic_reticulum. 3 Beta-Hydroxysteroid Dehydrogenase Type 1, encoded by HSD3B2. PMID 11384872, 14643063.
- H+ + NADPH + Androst-4-Ene-3,17-Dione → NADP+ + Testosterone in the endoplasmic_reticulum. Testicular 17-Beta-Hydroxysteroid Dehydrogenase (EC 1.1.1.62), encoded by HSD17B3. PMID 12429500. Human kidney cell line used and Km/Vmax quantified
- H2O + 17Alpha-Hydroxypregnenolone Sulfate ⇌ H+ + 17Alpha-Hydroxypregnenolone + Sulfate in the endoplasmic_reticulum. Steryl-Sulfatase (EC 3.1.6.2), encoded by STS. PMID 10049998, 1606923.
- NAD+ + 17Alpha-Hydroxypregnenolone → H+ + NADH + 17Alpha-Hydroxyprogesterone in the endoplasmic_reticulum. 3 Beta-Hydroxysteroid Dehydrogenase/Delta 5->4-Isomerase Type I (EC 5.3.3.1), encoded by HSD3B2. PMID 12205101. Human 3betaHSD type1 recombinantly expressed in baculovirus, kinetic parameters determined using 17alpha-hydroxypregnenolone as substrate and isomerase activity quantified with dehydroepiandrosterone as substrate
- 0.5 Oxygen + H+ + NADPH + 17Alpha-Hydroxyprogesterone → Acetaldehyde + H2O + NADP+ + Androst-4-Ene-3,17-Dione in the endoplasmic_reticulum. Cytochrome P450 17A1 (EC 1.14.99.9), encoded by CYP17A1. PMID 12915666. ER noted in locuslink ref - RETURN AND CHECK AFTER DEEPER LIT SEARCH NJ. Kinetic parameters quantified using microsomal proteins from fetal testicular tissue with tritiated hydroxy-progesterone as substrate
- Oxygen + H+ + NADPH + 17Alpha-Hydroxyprogesterone → 11-Deoxycortisol + H2O + NADP+ in the endoplasmic_reticulum. Steroid 21-Hydroxylase (EC 1.14.99.10), encoded by CYP21A2. PMID 16541276, 18381579, 18381580. aka CYP21B NJ. human cyp21a2 kinetic activity characterised in transfected cos-1 cells with tritiated hydroxy-progesterone and progesterone as substrates
- Oxygen + NADPH + 17Alpha-Hydroxyprogesterone → H2O + NADP+ + Androst-4-Ene-3,17-Dione + Acetate in the endoplasmic_reticulum. RE1096R (EC 2.4.1.17), encoded by CYP17A1. PMID 10049998, 7578007.
- 0.5 Oxygen + H+ + NADPH + 17Alpha-Hydroxypregnenolone → Acetaldehyde + H2O + NADP+ + 3Beta-Hydroxyandrost-5-En-17-One in the endoplasmic_reticulum. Cytochrome P450 17A1 (EC 1.14.99.9), encoded by CYP17A1. PMID 12915666, 7893148. ER noted in locuslink ref - RETURN AND CHECK AFTER DEEPER LIT SEARCH NJ. PMID_12915666 quantifies kinetic parameters using microsomal proteins from fetal testicular tissue with tritiated hydroxy-pregnenolone as substrate
- Oxygen + NADPH + 17Alpha-Hydroxypregnenolone → H2O + NADP+ + 3Beta-Hydroxyandrost-5-En-17-One + Acetate in the endoplasmic_reticulum. RE1134R (EC 2.4.1.17), encoded by CYP17A1. PMID 10049998, 7578007.
- H2O + Cholesterol Sulfate ⇌ H+ + Cholesterol + Sulfate in the endoplasmic_reticulum. Steryl-Sulfatase (EC 3.1.6.2), encoded by STS. PMID 10049998, 1606923.
- H2O + Pregnenolone Sulfate ⇌ H+ + Pregnenolone + Sulfate in the endoplasmic_reticulum. Steryl-Sulfatase (EC 3.1.6.2), encoded by STS. PMID 10049998, 1606923.
- NAD+ + Pregnenolone → H+ + NADH + Progesterone in the endoplasmic_reticulum. 3 Beta-Hydroxysteroid Dehydrogenase/Delta 5->4-Isomerase Type I (EC 5.3.3.1), encoded by HSD3B2. PMID 16023337. progesterone prduction measured after the incubation of human granulosa cells with pregnenolone
- Oxygen + H+ + NADPH + Progesterone → H2O + NADP+ + 17Alpha-Hydroxyprogesterone in the endoplasmic_reticulum. Cytochrome P450 17A1 (EC 1.14.99.9), encoded by CYP17A1. PMID 7893148. ER inferred from lit ref - RETURN AND CHECK AFTER DEEPER LIT SEARCH NJ. Kinetic studies conducted with recombinant e.coli transfected with human p450c17 with progesterone used as substrate and 17alpha-hydroxyprogesterone formation quantified
- Oxygen + H+ + NADPH + Progesterone → 11-Deoxycorticosterone + H2O + NADP+ in the endoplasmic_reticulum. Steroid 21-Hydroxylase (EC 1.14.99.10), encoded by CYP21A2. PMID 16541276, 18381579, 18381580. aka CYP21B NJ. human cyp21a2 kinetic activity characterised in transfected cos-1 cells with tritiated hydroxy-progesterone and progesterone as substrates
- Oxygen + H+ + NADPH + Pregnenolone → H2O + NADP+ + 17Alpha-Hydroxypregnenolone in the endoplasmic_reticulum. Cytochrome P450 17A1 (EC 1.14.99.9), encoded by CYP17A1. PMID 7893148. cytosolic by default - RETURN AND CHECK AFTER DEEPER LIT SEARCH NJ. Kinetic studies conducted with recombinant e.coli transfected with human p450c17 with pregnenolone as substrate
- H2O + Estrone 3-Sulfate → H+ + Estrone + Sulfate in the endoplasmic_reticulum. Steryl-Sulfatase (EC 3.1.6.2), encoded by STS. PMID 2668275, 6957717.
- 3'-Phosphoadenylyl Sulfate + Testosterone → H+ + Adenosine 3,5-Bismonophosphate + Testosterone Sulfate in the cytoplasm. Testosterone Sulfotransferase (EC 2.8.2.2), encoded by SULT2A1 or SULT2A1 or SULT1A3. PMID 1588921, 16399349.
- Bilirubin + 2 Uridine-5'-Diphosphate-Glucuronate → Bis(Beta-Glucosyluronate)Bilirubin + 2 Uridine Diphosphate in the endoplasmic_reticulum. UDP-Glucuronosyltransferase 1-10 Precursor, Microsomal (EC 2.4.1.17), encoded by UGT1A10 or UGT1A8 or UGT1A6 or UGT1A5 or UGT1A9 or UGT1A1 or UGT1A3 or UGT1A7 or UGT1A4. PMID 15117964, 9295054.
- Uridine-5'-Diphosphate-Glucuronate + 3Alpha-Hydroxy-5Beta-Androstan-17-One → 3Alpha-Hydroxy-5Beta-Androstan-17-One 3-Glucosiduronic Acid + Uridine Diphosphate in the endoplasmic_reticulum. UDP-Glucuronosyltransferase 1-10 Precursor, Microsomal (EC 2.4.1.17), encoded by UGT1A10 or UGT1A8. PMID 15117964, 9295054.
- Oxygen + NADPH + 17Alpha-Hydroxyprogesterone → H2O + NADP+ + Acetate + Androst-4-Ene-3,17-Dione in the mitochondrion. RE1096 (EC 2.4.1.17), encoded by CYP17A1. PMID 10049998, 7578007.
- H2O + 17Alpha-Hydroxypregnenolone Sulfate ⇌ H+ + Sulfate + 17Alpha-Hydroxypregnenolone in the cytoplasm. Steryl-Sulfatase (EC 3.1.6.2), encoded by STS. PMID 10049998, 1606923.
- NAD+ + 17Alpha-Hydroxypregnenolone → H+ + NADH + 17Alpha-Hydroxyprogesterone in the cytoplasm. 3 Beta-Hydroxysteroid Dehydrogenase/Delta 5->4-Isomerase Type I (EC 5.3.3.1), encoded by HSD3B1. PMID 12205101. Human 3betaHSD type1 recombinantly expressed in baculovirus, kinetic parameters determined using 17alpha-hydroxypregnenolone as substrate and isomerase activity quantified with dehydroepiandrosterone as substrate
- Oxygen + NADPH + 17Alpha-Hydroxyprogesterone → H2O + NADP+ + Acetate + Androst-4-Ene-3,17-Dione in the cytoplasm. RE1096 (EC 2.4.1.17), no gene assigned. PMID 10049998, 7578007.
- NADP+ + Testosterone ⇌ H+ + NADPH + Androst-4-Ene-3,17-Dione in the cytoplasm. 17Beta-Estradiol 17-Dehydrogenase (EC 1.1.1.62), encoded by RDH8. PMID 10049998.
- Oxygen + H+ + NADPH + Androst-4-Ene-3,17-Dione → H2O + NADP+ + 19-Hydroxyandrost-4-Ene-3,17-Dione in the cytoplasm. Hydroxylation of Androst-4-Ene-3, 17-Dione (EC 1.14.14.1), encoded by CYP2D6. PMID 21962087. smiley solution for gap filling
- Oxygen + H+ + NADPH + 17Alpha-Hydroxyprogesterone → 11-Deoxycortisol + H2O + NADP+ in the cytoplasm. Steroid 21-Monooxygenase (EC 1.14.99.10), encoded by CYP21A2 or CYP21A2 or CYP21A2. PMID 3487786, 3038528.
- Oxygen + H+ + NADPH + 17Alpha-Hydroxyprogesterone → H2O + NADP+ + 4-Pregnene-11Beta,17Alpha-Diol-3,20-Dione in the cytoplasm. Steroid, Reduced-Adrenal-Ferredoxin:Oxygen Oxidoreductase (11-Hydroxylating) (EC 1.14.15.4), encoded by CYP11B1 or CYP11B2. KEGG R03329.
- H2O + NADP+ + 4-Pregnene-11Beta,17Alpha-Diol-3,20-Dione → Oxygen + H+ + NADPH + 11Beta-Hydroxyprogesterone in the cytoplasm. Steroid, Hydrogen-Donor:Oxygen Oxidoreductase (17-Alpha-Hydroxylating) (EC 1.14.99.9), encoded by CYP17A1. KEGG R04852.
- Oxygen + H+ + NADPH + 11Beta-Hydroxyprogesterone → H2O + NADP+ + Corticosterone in the cytoplasm. 11Beta-Hydroxyprogesterone, Hydrogen-Donor:Oxygen Oxidoreductase (21-Hydroxylating) (EC 1.14.99.10), encoded by CYP21A2 or CYP21A2 or CYP21A2. KEGG R03849.
- Oxygen + NADPH + 17Alpha-Hydroxypregnenolone → H2O + NADP+ + Acetate + 3Beta-Hydroxyandrost-5-En-17-One in the cytoplasm. RE1134 (EC 2.4.1.17), no gene assigned. PMID 10049998, 7578007.
- 3'-Phosphoadenylyl Sulfate + 3Beta-Hydroxyandrost-5-En-17-One → H+ + Adenosine 3,5-Bismonophosphate + 3Beta-Hydroxyandrost-5-En-17-One 3-Sulfate in the cytoplasm. Dehydroepiandrosterone Sulfotransferase (EC 2.8.2.2), encoded by SULT1E1 or SULT2A1 or SULT1A3. PMID 11535246, 1588921.
- H2O + 3Beta-Hydroxyandrost-5-En-17-One 3-Sulfate → H+ + 3Beta-Hydroxyandrost-5-En-17-One + Sulfate in the cytoplasm. Steryl-Sulfatase (EC 3.1.6.2), encoded by STS. PMID 2668275, 6957717.
- H2O + Cholesterol Sulfate ⇌ H+ + Cholesterol + Sulfate in the cytoplasm. Steryl-Sulfatase (EC 3.1.6.2), encoded by STS. PMID 10049998, 1606923.
- 3'-Phosphoadenylyl Sulfate + Cholesterol → H+ + Adenosine 3,5-Bismonophosphate + Cholesterol Sulfate in the cytoplasm. Steroid Sulfotransferase (EC 2.8.2.2), encoded by SULT2B1 or SULT1A3. PMID 12145317, 9799594.
- Oxygen + 2 H+ + Cholesterol + 2 Reduced-Adrenal-Ferredoxin → H2O + 20-Hydroxycholesterol + 2 Oxidized-Adrenal-Ferredoxin in the cytoplasm. Cholesterol:Oxygen Oxidoreductase (Side-Chain-Cleaving) (EC 1.14.15.6), encoded by CYP11A1. KEGG R01454.
- Oxygen + H+ + NADPH + 20-Hydroxycholesterol → H2O + NADP+ + 17Alpha,20Alpha-Dihydroxycholesterol in the cytoplasm. 20Alpha-Hydroxycholesterol, Hydrogen-Donor:Oxygen Oxidoreductase (17-Alpha-Hydroxylating) (EC 1.14.99.9), encoded by CYP17A1. KEGG R04853.
- 2 Oxygen + 4 H+ + 4 Reduced-Adrenal-Ferredoxin + 17Alpha,20Alpha-Dihydroxycholesterol → 3 H2O + 4-Methylpentanal + 17Alpha-Hydroxypregnenolone + 4 Oxidized-Adrenal-Ferredoxin in the cytoplasm. 17Alpha, 20Alpha-Dihydroxycholesterol:Oxygen Oxidoreductase (Side-Chain-Cleaving) (EC 1.14.15.6), encoded by CYP11A1. KEGG R04676.
- Oxygen + H+ + NADPH + 17Alpha-Hydroxypregnenolone → H2O + NADP+ + 17Alpha,21-Dihydroxypregnenolone in the cytoplasm. 17Alpha-Hydroxypregnenolone, Hydrogen-Donor:Oxygen Oxidoreductase (21-Hydroxylating) (EC 1.14.99.10), encoded by CYP21A2 or CYP21A2 or CYP21A2. KEGG R04675.
- NAD+ + 17Alpha,21-Dihydroxypregnenolone → 11-Deoxycortisol + H+ + NADH in the cytoplasm. 3Beta-Hydroxy-Delta5-Steroid Dehydrogenase (EC 1.1.1.145, 5.3.3.1), encoded by HSD3B1 or HSD3B2. KEGG R04849.
- Oxygen + 2 H+ + Reduced-Ferredoxin + 17Alpha,21-Dihydroxypregnenolone → H2O + Oxidized-Ferredoxin + 11Beta,17Alpha,21-Trihydroxypregnenolone in the cytoplasm. 17Alpha, 21-Dihydroxypregnenolone:Oxygen Oxidoreductase (11-Hydroxylating) (EC 1.14.15.4), encoded by CYP11B1 or CYP11B2. KEGG R04850.
- NAD+ + 11Beta,17Alpha,21-Trihydroxypregnenolone → H+ + NADH + Cortisol in the cytoplasm. 3Beta-Hydroxy-Delta5-Steroid Dehydrogenase (EC 1.1.1.145, 5.3.3.1), encoded by HSD3B1 or HSD3B2. KEGG R02840.
- Oxygen + H+ + 2 NADPH + Cortisol → 2 H2O + 2 NADP+ + Acetate + 11Beta-Hydroxyandrost-4-Ene-3,17-Dione in the cytoplasm. RE2768, no gene assigned. PMID 10049998.
- H2O + NADP+ + Cortisol → Oxygen + H+ + NADPH + 4-Pregnene-11Beta,17Alpha-Diol-3,20-Dione in the cytoplasm. 21-Deoxycortisol, Hydrogen-Donor:Oxygen Oxidoreductase (21-Hydroxylating) (EC 1.14.99.10), encoded by CYP21A2 or CYP21A2 or CYP21A2. KEGG R02838.
- NADP+ + Cortisol → H+ + NADPH + Cortisone in the cytoplasm. 11Beta-Hydroxysteroid Dehydrogenase (EC 1.1.1.146), encoded by HSD11B1. PMID 1885595.
- H+ + NADPH + 4-Methylpentanal → NADP+ + 4-Methylpentan-1-Ol in the cytoplasm. Aldehyde Reductase (EC 1.1.1.21), encoded by AKR1B1 or AKR1B10. PMID 8645003.
- Oxygen + 2 H+ + 20-Hydroxycholesterol + 2 Reduced-Adrenal-Ferredoxin → H2O + 2 Oxidized-Adrenal-Ferredoxin + Cholest-5-En-3Beta,20R,22R-Triol in the cytoplasm. 20Alpha-Hydroxycholesterol:Oxygen Oxidoreductase (Side-Chain-Cleaving) (EC 1.14.15.6), encoded by CYP11A1. KEGG R04854.
- H2O + Pregnenolone Sulfate ⇌ H+ + Sulfate + Pregnenolone in the cytoplasm. Steryl-Sulfatase (EC 3.1.6.2), encoded by STS. PMID 10049998, 1606923.
- NAD+ + Pregnenolone → H+ + NADH + Progesterone in the cytoplasm. 3 Beta-Hydroxysteroid Dehydrogenase/Delta 5->4-Isomerase Type I (EC 5.3.3.1), encoded by HSD3B1. PMID 16023337. progesterone prduction measured after the incubation of human granulosa cells with pregnenolone
- H+ + NADPH + Progesterone → NADP+ + (20S)-20-Hydroxypregn-4-En-3-One in the cytoplasm. Aldo-Keto Reductase Family 1, Member C1 (Chlordecone Reductase (EC 1.1.1.149), encoded by AKR1C1. PMID 8486699.
- Oxygen + H+ + NADPH + Progesterone → H2O + NADP+ + 17Alpha-Hydroxyprogesterone in the cytoplasm. Steroid 17Alpha-Monooxygenase (EC 1.14.99.9), encoded by CYP17A1. PMID 10406467.
- Oxygen + H+ + NADPH + Progesterone → H2O + NADP+ + 11Beta-Hydroxyprogesterone in the cytoplasm. Progesterone, Reduced Ferredoxin:Oxygen Oxidoreductase (11-Hydroxylating) (EC 1.14.15.4), encoded by CYP11B1 or CYP11B2. KEGG R02218.
- NADP+ + 5Alpha-Pregnane-3,20-Dione ⇌ H+ + NADPH + Progesterone in the cytoplasm. Transferred to 1.3.1.30 And 1.3.1.22, no gene assigned.
- Oxygen + H+ + NADPH + Progesterone → 11-Deoxycorticosterone + H2O + NADP+ in the cytoplasm. Steroid 21-Monooxygenase (EC 1.14.99.10), encoded by CYP21A2 or CYP21A2 or CYP21A2. PMID 3487786, 3038528.
- 11-Deoxycorticosterone + Oxygen + 2 H+ + Reduced-Ferredoxin → H2O + Corticosterone + Oxidized-Ferredoxin in the cytoplasm. 11-Deoxycorticosterone, Reduced Ferredoxin:Oxygen Oxidoreductase (11-Hydroxylating) (EC 1.14.15.4), encoded by CYP11B1 or CYP11B2. KEGG R03851.
- 3'-Phosphoadenylyl Sulfate + Pregnenolone → H+ + Adenosine 3,5-Bismonophosphate + Pregnenolone Sulfate in the cytoplasm. Steroid Sulfotransferase (EC 2.8.2.2), encoded by SULT2A1 or SULT2B1 or SULT1A3. PMID 12145317, 9799594.
- Oxygen + H+ + NADPH + Pregnenolone → H2O + NADP+ + 21-Hydroxypregnenolone in the cytoplasm. Formation of 21-Hydroxypregnenolone (EC 1.14.99.10), encoded by CYP21A2. PMID 21962087. smiley solution for gap filling
- Oxygen + H+ + NADPH + Pregnenolone → H2O + NADP+ + 21-Hydroxypregnenolone in the cytoplasm. Pregnenolone, Hydrogen-Donor:Oxygen Oxidoreductase (21-Hydroxylating) (EC 1.14.99.10), encoded by CYP21A2 or CYP21A2 or CYP21A2. KEGG R03784.
- NAD+ + 21-Hydroxypregnenolone → 11-Deoxycorticosterone + H+ + NADH in the cytoplasm. 3Beta-Hydroxy-Delta5-Steroid Dehydrogenase (EC 1.1.1.145, 5.3.3.1), encoded by HSD3B1 or HSD3B2. KEGG R04163.
- Oxygen + H+ + NADPH + Pregnenolone → H2O + NADP+ + 3Beta,7Alpha-Dihydroxy-5-Pregnen-20-One in the cytoplasm. Pregnenolone, NADPH:Oxygen Oxidoreductase (7Alpha-Hydroxylating) (EC 1.14.13.100), encoded by CYP7B1. KEGG R08943.
- NAD+ + Pregnenolone → H+ + NADH + Pregn-5-Ene-3,20-Dione in the cytoplasm. 3Beta-Hydroxy-Delta5-Steroid Dehydrogenase (EC 1.1.1.145), encoded by HSD3B1 or HSD3B2. PMID 2243100, 2770297, 1944309, 12832414.
- Pregn-5-Ene-3,20-Dione → Progesterone in the cytoplasm. Steroid Delta-Isomerase (EC 5.3.3.1), encoded by HSD3B1 or HSD3B2. PMID 2243100, 2770297, 1944309, 12832414.
- H2O + 17Alpha-Hydroxypregnenolone Sulfate ⇌ H+ + Sulfate + 17Alpha-Hydroxypregnenolone in the Golgi. Steryl-Sulfatase (EC 3.1.6.2), encoded by STS. PMID 10049998, 1606923.
- H2O + Cholesterol Sulfate ⇌ H+ + Cholesterol + Sulfate in the Golgi. Steryl-Sulfatase (EC 3.1.6.2), encoded by STS. PMID 10049998, 1606923. IT - fixed proton
- H2O + Pregnenolone Sulfate ⇌ H+ + Sulfate + Pregnenolone in the Golgi. Steryl-Sulfatase (EC 3.1.6.2), encoded by STS. PMID 10049998, 1606923. IT - fixed proton
- H2O + 17Alpha-Hydroxypregnenolone Sulfate ⇌ H+ + Sulfate + 17Alpha-Hydroxypregnenolone in the lysosome. Steryl-Sulfatase (EC 3.1.6.2), encoded by STS. PMID 10049998, 1606923.
- H2O + Cholesterol Sulfate ⇌ H+ + Sulfate + Cholesterol in the lysosome. Steryl-Sulfatase (EC 3.1.6.2), encoded by STS. PMID 10049998, 1606923. IT - fixed proton
- H2O + Pregnenolone Sulfate ⇌ H+ + Sulfate + Pregnenolone in the lysosome. Steryl-Sulfatase (EC 3.1.6.2), encoded by STS. PMID 10049998, 1606923. IT - fixed proton
- Oxygen + NADPH + 17Alpha-Hydroxypregnenolone → H2O + NADP+ + Acetate + 3Beta-Hydroxyandrost-5-En-17-One in the mitochondrion. RE1134 (EC 2.4.1.17), encoded by CYP17A1. PMID 10049998, 7578007.
- H+ + NADH + 16Alpha-Hydroxyestrone → NAD+ + Estriol in the endoplasmic_reticulum. ESTR2r (EC 6.2.1.2), no gene assigned.
- Oxygen + H+ + NADPH + Cholesterol → H2O + NADP+ + Cholest-5-En-3Beta,22R-Diol in the mitochondrion. HMR 1927 (EC 1.14.13.-), encoded by COQ6 or CYP2E1 or CYP4V2. PMID 9578606, 3024157. KEGG R02723.
- Oxygen + H+ + NADPH + Cholest-5-En-3Beta,22R-Diol → H2O + NADP+ + Cholest-5-En-3Beta,20R,22R-Triol in the mitochondrion. 22Beta-Hydroxycholesterol:Oxygen Oxidoreductase (Side-Chain-Cleaving) (EC 1.14.15.16), encoded by CYP11A1. PMID 3024157, 9578606. KEGG R04855.
- Oxygen + H+ + NADPH + Cholest-5-En-3Beta,20R,22R-Triol → 2 H2O + NADP+ + 4-Methylpentanal + Pregnenolone in the mitochondrion. 20Alpha, 22Beta-Dihydroxycholesterol, Ferredoxin:Oxygen Oxidoreductase (Side-Chain-Cleaving) (EC 1.14.15.16), encoded by CYP11A1. PMID 9578606, 3024157. KEGG R03933.
- NADP+ + 3Alpha-Hydroxy-5Alpha-Pregnan-20-One ⇌ H+ + NADPH + 5Alpha-Pregnane-3,20-Dione in the cytoplasm. 3Alpha-Hydroxysteroid 3-Dehydrogenase (Re-Specific) (EC 1.1.1.213), encoded by AKR1C2 or AKR1C1 or AKR1C3 or AKR1C4.
- Iodine + L-Tyrosine → H+ + 3-Iodo-L-Tyrosine + Hydroiodic Acid in the cytoplasm. HMR_6793 (EC 1.11.1.8), encoded by TPO. KEGG R03539.
- 3-Iodo-L-Tyrosine + Iodine → H+ + 3,5-Diiodo-L-Tyrosine + Hydroiodic Acid in the cytoplasm. HMR_6794 (EC 1.11.1.8), encoded by TPO. KEGG R03973.
- H2O + 3Alpha,7Alpha,12Alpha-Trihydroxy-5Beta-Cholest-24-Enoyl Coenzyme A → (24R,25R)-3Alpha,7Alpha,12Alpha,24-Tetrahydroxy-5Beta-Cholestan-26-Oyl Coenzyme A in the mitochondrion. 3Alpha, 7Alpha, 12Alpha-Trihydroxy-5Beta-Cholest-24-Enoyl Coenzyme A Hydratase (EC 4.2.1.107), encoded by HSD17B4. PMID 10709654.
- NAD+ + (24R,25R)-3Alpha,7Alpha,12Alpha,24-Tetrahydroxy-5Beta-Cholestan-26-Oyl Coenzyme A ⇌ H+ + NADH + 3A,7A,12A-Trihydroxy-5B-24-Oxocholestanoyl Coenzyme A in the mitochondrion. 3-Hydroxyacyl Coenzyme A Dehydrogenase (EC 1.1.1.35, 1.1.1.211), encoded by HSD17B10 or HADHA or HADH. PMID 10709654.
- 3'-Phosphoadenylyl Sulfate + Estrone → H+ + Adenosine 3,5-Bismonophosphate + Estrone 3-Sulfate in the cytoplasm. Estrogen Sulfotransferase (EC 2.8.2.4), encoded by SULT1E1 or SULT1A1 or SULT1A1 or SULT1A1 or SULT1A1 or SULT1A1 or SULT1A3. PMID 11535246, 8185618.
- H2O + Estrone 3-Sulfate → H+ + Estrone + Sulfate in the cytoplasm. Steryl-Sulfatase (EC 3.1.6.2), encoded by STS. PMID 2668275, 6957717.
- H+ + NADPH + Estrone ⇌ NADP+ + Estradiol in the cytoplasm. Testicular 17-Beta-Hydroxysteroid Dehydrogenase (EC 1.1.1.62), encoded by HSD17B1 or HSD17B8. PMID 12943747. direct enzymatic rates quantified in human brain tissue

Genes: SULT2A1, SULT1A3, AKR1C1, SULT2B1, SULT1E1, SULT1A1, HSD11B1, HSD11B2, HSD17B1, HSD17B8, HSD17B2, HSD17B7, AKR1C4, HSD3B1, HSD3B2, CYP11A1, CYP11B1, CYP11B2, CYP17A1, CYP19A1, CYP1B1, CYP3A4, CYP21A2, CYP3A43, CYP3A7, SRD5A1, SRD5A2, STS, UGT1A8, UGT1A10, UGT1A6, UGT1A5, UGT1A9, UGT1A1, UGT1A3, UGT1A7, UGT1A4, UGT2B7, UGT2B28, UGT2B17, UGT2B4, RDH8, HSD17B3, CYP2D6, HSD17B10, HADHA, HADH, COQ6, CYP2E1, CYP4V2, AKR1B1, AKR1B10, CYP7B1, AKR1C2, AKR1C3, HSD17B6, HSD17B7P2, HSD17B12, HSD17B11, TPO, HSD17B4

Subsystem: Steroid metabolism